Organism: Saccharomyces cerevisiae
Category: Metabolite Pathway / Metabolic

## Summary
The biosynthesis of cardiolipin (CL) begins in the endoplasmic reticulum. Glycerone phosphate interacts with an NADPH resulting in the release of NADP and glycerol 3-phosphate. Glycerol 3-phosphate reacts with glycerol-3-phosphate O-acyltransferase resulting in the release of 1-acyl-sn-glycerol 3-phosphate (lysophosphatidic acid or LysoPA). The resulting compound reacts with an acyl-CoA via lysophosphatidate acyltransferase, resulting in the release of a phosphatidic acid (PA or 1,2-diacyl-sn-glycerol 3-phosphate). Phosphatidic acid is transported to the mitochondrial outer membrane. Once in, it gets transported into the mitochondrial inner membrane. The phosphatidic acid reacts with cytidine triphosphate through a phosphatidate cytidyltransferase resulting in the release of a CDP-diacylglycerol (CDP-DG). The resulting compound reacts with a glycerol 3-phosphate through a CDP-diacylglycerol-glycerol-3-phosphate 3-phosphatidyltransferase resulting in the release of cytidine monophosphate and phosphatidylglycerophosphate (PGP). PGP reacts with phosphatidylglycerophosphatase GEP4 resulting in the release of phosphatidylglycerol (PG). PG reacts with a CDP-DG through a cardiolipin synthase resulting in the release of CL and cytidine monophosphate. Cardiolipin remodelling begins with the removal of an acyl chain to form 1-monolysocardiolipin (1-MLCL) via the lipase Cld1p. This is followed by the enzyme Taz1p transferring an acyl chain from a phospholipid (e.g. phosphatidylcholine) to reform cardiolipin.

## Reactions and transport
1. Hydrogen Ion + Glycerone phosphate + NADPH => NADP + Glycerol 3-phosphate
2. (2E)-Hexadecenoyl-CoA + Glycerol 3-phosphate => Coenzyme A + 1-palmitoylglycerol 3-phosphate; catalysed by Glycerol-3-phosphate O-acyltransferase (GPT2, SCT1)
3. Palmityl-CoA + 1-palmitoylglycerol 3-phosphate => Coenzyme A + PA(12:0/18:1(9Z)); catalysed by oleoyl-CoA: lysophosphatidate acyltransferase (LOA1, ALE1, TGL4, SLC1, TGL5)
4. Transport: PA(12:0/18:1(9Z)) [Endoplasmic Reticulum] => PA(12:0/18:1(9Z)) [Mitochondrial Outer Membrane]; transporter: ERMES COMPLEX (MMM1, MDM12, MDM10, MDM34)
5. Transport: PA(12:0/18:1(9Z)) [Mitochondrial Outer Membrane] => PA(12:0/18:1(9Z)) [Inner Membrane]; transporter: Ups1/Mdm35p heterodimer (UPS1, MDM35)
6. PA(12:0/18:1(9Z)) + Cytidine triphosphate + Hydrogen Ion => CDP-DG(12:0/18:1(9Z)) + Pyrophosphate; catalysed by Phosphatidate cytidylyltransferase (CDS1, TAM41); EC 2.7.7.41
7. CDP-DG(12:0/18:1(9Z)) + Glycerol 3-phosphate => Cytidine monophosphate + Hydrogen Ion + PGP(12:0/18:1(9Z)); catalysed by CDP-diacylglycerol--glycerol-3-phosphate 3-phosphatidyltransferase (PGS1); EC 2.7.8.5
8. Water + PGP(12:0/18:1(9Z)) => Phosphate + PG(12:0/18:1(9Z)); catalysed by Phosphatidylglycerophosphatase GEP4, mitochondrial (GEP4); EC 3.1.3.27
9. CDP-DG(20:0/20:0) + PG(12:0/18:1(9Z)) => Cytidine monophosphate + CL(12:0/18:1(9Z)/20:0/20:0) + Hydrogen Ion; catalysed by Cardiolipin synthase (CMP-forming) (CRD1); EC 2.7.8.41
10. CL(12:0/18:1(9Z)/20:0/20:0) => CL(12:0/18:1(9Z)/20:0/20:0) (the change is not specified)
11. CL(12:0/18:1(9Z)/20:0/20:0) => 1-MLCL(0:0/16:0/16:0/16:0); catalysed by lipase Cldp1 (CENPK1137D_3078)
12. 1-MLCL(0:0/16:0/16:0/16:0) => 2-MLCL(16:0/16:0/16:0/0:0)
13. 2-MLCL(16:0/16:0/16:0/0:0) => 2-MLCL(16:0/16:0/16:0/0:0) (the change is not specified)
14. 2-MLCL(16:0/16:0/16:0/0:0) => CL(12:0/18:1(9Z)/20:0/20:0); catalysed by transacylase Taz1p (CENPK1137D_1833)

## Proteins
Glycerol-3-phosphate O-acyltransferase 2 (GPT2, P36148); Glycerol-3-phosphate O-acyltransferase 1 (SCT1, P32784); acyl-CoA:lyso-phospholipid acyltransferase (ALE1, Q08548); Probable 1-acyl-sn-glycerol-3-phosphate acyltransferase (SLC1, P33333); Lipase 4 (TGL4, P36165); Lysophosphatidic acid:oleoyl-CoA acyltransferase 1 (LOA1, Q06508); Lipase 5 (TGL5, Q12043); CDP-diacylglycerol--glycerol-3-phosphate 3-phosphatidyltransferase (PGS1, P25578); Phosphatidate cytidylyltransferase, mitochondrial (TAM41, P53230); Phosphatidylglycerophosphatase GEP4, mitochondrial (GEP4, P38812); Protein UPS1, mitochondrial (UPS1, Q05776); Mitochondrial distribution and morphology protein 34 (MDM34, P53083); Phosphatidate cytidylyltransferase (CDS1, P38221); Mitochondrial distribution and morphology protein 35 (MDM35, O60200); Maintenance of mitochondrial morphology protein 1 (MMM1, P41800); Mitochondrial distribution and morphology protein 10 (MDM10, P18409); Mitochondrial distribution and morphology protein 12 (MDM12, Q92328); Cardiolipin synthase (CMP-forming) (CRD1, Q07560); lipase Cldp1 (CENPK1137D_3078, N1P9W4); transacylase Taz1p (CENPK1137D_1833, N1NWI7)

## Metabolites
(2E)-Hexadecenoyl-CoA; 1-MLCL(0:0/16:0/16:0/16:0); 1-palmitoylglycerol 3-phosphate; 2-MLCL(16:0/16:0/16:0/0:0); CDP-DG(12:0/18:1(9Z)); CDP-DG(20:0/20:0); CL(12:0/18:1(9Z)/20:0/20:0); Coenzyme A; Cytidine monophosphate; Cytidine triphosphate; Glycerol 3-phosphate; Glycerone phosphate; Hydrogen Ion; NADP; NADPH; PA(12:0/18:1(9Z)); PG(12:0/18:1(9Z)); PGP(12:0/18:1(9Z)); Palmityl-CoA; Phosphate; Pyrophosphate; Water

## References
PMID 8196651, PMID 7961476, PMID 15210723, PMID 7476212, PMID 8789261, PMID 9169874, PMID 11544256, PMID 8196765, PMID 24374639, PMID 7608137, PMID 1332308, PMID 8972579, PMID 8203164

Pathway: Cardiolipin Biosynthesis CL(12:0/18:1(9Z)/20:0/20:0) (SMP0007161, PW008019)